Cardiolipin Biosynthesis CL(a-13:0/a-13:0/i-20:0/i-20:0) (SMP0043909, PW044813)

Organism: Homo sapiens
Category: Metabolite Pathway / Disease

Summary:
Cardiolipin (CL) is an important component of the inner mitochondrial membrane where it constitutes about 20% of the total lipid composition. It is essential for the optimal function of numerous enzymes that are involved in mitochondrial energy metabolism. (Wikipedia) Cardiolipin biosynthesis occurs mainly in the mitochondria, but there also exists an alternative synthesis route for CDP-diacylglycerol that takes place in the endoplasmic reticulum. This second route may supplement this pathway. All membrane-localized enzymes are coloured dark green in the image. First, dihydroxyacetone phosphate (or glycerone phosphate) from glycolysis is used by the cytosolic enzyme glycerol-3-phosphate dehydrogenase [NAD(+)] to synthesize sn-glycerol 3-phosphate. Second, the mitochondrial outer membrane enzyme glycerol-3-phosphate acyltransferase esterifies an acyl-group to the sn-1 position of sn-glycerol 3-phosphate to form 1-acyl-sn-glycerol 3-phosphate (lysophosphatidic acid or LPA). Third, the enzyme 1-acyl-sn-glycerol-3-phosphate acyltransferase converts LPA into phosphatidic acid (PA or 1,2-diacyl-sn-glycerol 3-phosphate) by esterifying an acyl-group to the sn-2 position of the glycerol backbone. PA is then transferred to the inner mitochondrial membrane to continue cardiolipin synthesis. Fourth, magnesium-dependent phosphatidate cytidylyltransferase catalyzes the conversion of PA into CDP-diacylglycerol. Fifth, CDP-diacylglycerol--glycerol-3-phosphate 3-phosphatidyltransferase synthesizes phosphatidylglycerophosphate (PGP). Sixth, phosphatidylglycerophosphatase and protein-tyrosine phosphatase dephosphorylates PGP to form phosphatidylglycerol (PG). Last, cardiolipin synthase catalyzes the synthesis of cardiolipin by transferring a phosphatidyl group from a second CDP-diacylglycerol to PG. It requires a divalent metal cation cofactor. Newly synthesized cardiolipins undergo remodeling, a process carried out by the enzyme tafazzin. A mutated tafazzin gene disrupts this post-synthetic remodeling and causes Barth syndrome (BTHS), an X-linked human disease (PMID: 16973164). BTHS patients seem to lack acyl specificity and consequently, many potential cardiolipin species can exist (PMID: 16226238).

Reactions:
1. NADH + Dihydroxyacetone phosphate + Hydrogen Ion => NAD + Glycerol 3-phosphate; catalyst: Glycerol-3-phosphate dehydrogenase [NAD(+)], cytoplasmic (GPD1)
2. Anteisotridecanoyl-CoA + Glycerol 3-phosphate => Coenzyme A + LPA(a-13:0/0:0); catalyst: Glycerol-3-phosphate acyltransferase 1, mitochondrial (GPAM)
3. Anteisotridecanoyl-CoA + LPA(a-13:0/0:0) => Coenzyme A + PA(a-13:0/a-13:0); catalyst: 1-acyl-sn-glycerol-3-phosphate acyltransferase epsilon (AGPAT5)
4. Cytidine triphosphate + PA(a-13:0/a-13:0) => CDP-DG(a-13:0/a-13:0) + Pyrophosphate; catalyst: Phosphatidate cytidylyltransferase 2 (CDS2); EC 2.7.7.41
5. CDP-DG(a-13:0/a-13:0) + Glycerol 3-phosphate => Cytidine monophosphate + PGP(a-13:0/a-13:0); catalyst: CDP-diacylglycerol--glycerol-3-phosphate 3-phosphatidyltransferase, mitochondrial (PGS1); EC 2.7.8.5
6. Water + PGP(a-13:0/a-13:0) => Phosphate + PG(a-13:0/a-13:0); catalyst: Phosphatidylglycerophosphatase and protein-tyrosine phosphatase 1 (PTPMT1)
7. CDP-DG(i-20:0/i-20:0) + PG(a-13:0/a-13:0) => Cytidine monophosphate + CL(a-13:0/a-13:0/i-20:0/i-20:0); catalyst: Cardiolipin synthase (CRLS1)

Linked pathways:
Glycolysis via Dihydroxyacetone phosphate

Proteins:
Phosphatidate cytidylyltransferase 2 (CDS2, O95674); Cardiolipin synthase (CRLS1, Q9UJA2); CDP-diacylglycerol--glycerol-3-phosphate 3-phosphatidyltransferase, mitochondrial (PGS1, Q32NB8); Glycerol-3-phosphate acyltransferase 1, mitochondrial (GPAM, Q9HCL2); Glycerol-3-phosphate dehydrogenase [NAD(+)], cytoplasmic (GPD1, P21695); Phosphatidylglycerophosphatase and protein-tyrosine phosphatase 1 (PTPMT1, Q8WUK0); 1-acyl-sn-glycerol-3-phosphate acyltransferase epsilon (AGPAT5, Q9NUQ2)

Metabolites:
Anteisotridecanoyl-CoA; CDP-DG(a-13:0/a-13:0); CDP-DG(i-20:0/i-20:0); CL(a-13:0/a-13:0/i-20:0/i-20:0); Coenzyme A; Cytidine monophosphate; Cytidine triphosphate; Dihydroxyacetone phosphate; Glycerol 3-phosphate; Hydrogen Ion; LPA(a-13:0/0:0); NAD; NADH; PA(a-13:0/a-13:0); PG(a-13:0/a-13:0); PGP(a-13:0/a-13:0); Phosphate; Pyrophosphate; Water

References:
PMID 16678169, PMID 21173190, PMID 22409430, PMID 18238778, PMID 16460752, PMID 24549054, PMID 7772607, PMID 14702039, PMID 17974005